UDP-N-acetylmuramoyl-pentapeptide biosynthesis I (meso-diaminopimelate containing) in an organism or community that the file does not name
Subsystem of output_orthofinder_from_IAI1 (PaulineGHG/aucomana), a genome-scale metabolic model of an organism or community that the file does not name. It holds 8 reactions and 9 genes.

- 2 D-alanine + ATP → H+ + D-alanyl-D-alanine + phosphate + ADP in the cytosol. D-alanine:D-alanine ligase, encoded by (c0110) or (c0487).
- UDP-N-acetyl-α-D-muramoyl-L-alanyl-γ-D-glutamyl-meso-2,6-diaminopimelate + ATP + D-alanyl-D-alanine → H+ + UDP-N-acetyl-α-D-muramoyl-L-alanyl-γ-D-glutamyl-meso-2,6-diaminopimeloyl-D-alanyl-D-alanine + phosphate + ADP in the cytosol. UDP-N-acetylmuramoyl-L-alanyl-D-glutamyl-meso-2,6-diaminopimelate ligase, encoded by c0104.
- L-glutamate ⇌ D-glutamate in the cytosol. glutamate racemase, encoded by c4930.
- UDP-N-acetyl-α-D-muramoyl-L-alanine + ATP + D-glutamate → UDP-N-acetyl-α-D-muramoyl-L-alanyl-D-glutamate + phosphate + ADP + H+ in the cytosol. UDP-N-acetylmuramoyl-L-alanine:D-glutamate ligase, encoded by c0106.
- UDP-N-acetyl-α-D-muramoyl-L-alanyl-D-glutamate + ATP + meso-diaminopimelate → UDP-N-acetyl-α-D-muramoyl-L-alanyl-γ-D-glutamyl-meso-2,6-diaminopimelate + phosphate + ADP + H+ in the cytosol. UDP-N-acetylmuramoyl-L-alanyl-D-glutamate:meso- diaminopimelate ligase, encoded by c0103.
- UDP-N-acetyl-α-D-glucosamine + phosphoenolpyruvate → UDP-N-acetyl-α-D-glucosamine-enolpyruvate + phosphate in the cytosol. UDP-N-acetylglucosamine 1-carboxyvinyltransferase, encoded by c3947.
- H+ + NADPH + UDP-N-acetyl-α-D-glucosamine-enolpyruvate → NADP+ + UDP-N-acetyl-α-D-muramate in the cytosol. UDP-N-acetylenolpyruvoylglucosamine reductase, FAD-binding, encoded by c4931.
- L-alanine + ATP + UDP-N-acetyl-α-D-muramate → H+ + UDP-N-acetyl-α-D-muramoyl-L-alanine + phosphate + ADP in the cytosol. UDP-N-acetylmuramate:L-alanine ligase, encoded by c0109.

Genes: c0110, c0487, c4930, c0109, c0106, c0104, c0103, c3947, c4931